EMBL GEMs Tessaracoccus massiliensis SIT6: TCA cycle
Organism: Tessaracoccus massiliensis SIT6
4 reactions and 7 genes.
The model file names no subsystems; reactions are grouped by the subsystem or pathway that their identifiers have in BiGG, VMH, KEGG or MetaCyc, so a group may be only a fragment of its pathway.

reaction | equation | compartment | EC | gene rule | PMID
2-oxoglutarate synthase (rev) | 2-Oxoglutarate + CoA + H+ + Oxidized ferredoxin -> CO2 + Succinyl-CoA + Reduced ferredoxin | cytosol | 1.2.7.3 | - | -
Pyruvate carboxylase | ATP + Bicarbonate + Pyruvate -> ADP + H+ + Oxaloacetate + Phosphate | cytosol | 6.4.1.1 | WP_040283244.1 or WP_040284348.1 or WP_082031291.1 or (WP_040283288.1 and WP_082031291.1) | -
Pyruvate dehydrogenase (dihydrolipoamide dehydrogenase) reversible | NAD+ + Dihydrolipoamide -> H+ + NADH + Lipoamide | cytosol | 1.8.1.4 | WP_040283299.1 or WP_040284315.1 or WP_040284616.1 | -
Oxoglutarate dehydrogenase (lipoamide) | 2-Oxoglutarate + H+ + Lipoamide <-> CO2 + S Succinyldihydrolipoamide | cytosol | 1.2.4.2 | - | -

Genes: WP_040283244.1, WP_040284348.1, WP_082031291.1, WP_040283288.1, WP_040283299.1, WP_040284315.1, WP_040284616.1